# De Novo Triacylglycerol Biosynthesis TG(8:0/12:0/i-13:0) (SMP0106365, PW107406)

Organism: Rattus norvegicus
Category: Metabolic

## Summary
A triglyceride (TG, triacylglycerol, TAG, or triacylglyceride) is an ester derived from glycerol and three fatty acids. Triglycerides are the main constituents of body fat in humans and other animals, as well as vegetable fat. They are also present in the blood to enable the bidirectional transference of adipose fat and blood glucose from the liver, and are a major component of human skin oils (Wikipedia). De novo biosynthesis of triglycerides is also known as the phosphatidic acid pathway, and it is mainly associated with the liver and adipose tissue. All membrane-localized enzymes are coloured dark green in the image. First, dihydroxyacetone phosphate (or glycerone phosphate) from glycolysis is used by the cytosolic enzyme glycerol-3-phosphate dehydrogenase [NAD(+)] to synthesize sn-glycerol 3-phosphate. Second, the mitochondrial outer membrane enzyme glycerol-3-phosphate acyltransferase esterifies an acyl-group to the sn-1 position of sn-glycerol 3-phosphate to form 1-acyl-sn-glycerol 3-phosphate (lysophosphatidic acid or LPA). The next three steps are localized to the endoplasmic reticulum membrane. The enzyme 1-acyl-sn-glycerol-3-phosphate acyltransferase converts LPA into phosphatidic acid (1,2-diacyl-sn-glycerol 3-phosphate) by esterifying an acyl-group to the sn-2 position of the glycerol backbone. Next, magnesium-dependent phosphatidate phosphatase catalyzes the conversion of phosphatidic acid into diacylglycerol. Last, the enzyme diacylglycerol O-acyltransferase synthesizes triacylglycerol from diacylglycerol and a fatty acyl-CoA.

## Reactions and transport
1. NADH + Dihydroxyacetone phosphate + Hydrogen Ion => NAD + Glycerol 3-phosphate; catalyst: Glycerol-3-phosphate dehydrogenase [NAD(+)], cytoplasmic (Gpd1l)
2. Octanoyl-CoA + Glycerol 3-phosphate => Coenzyme A + LPA(8:0/0:0); catalyst: Glycerol-3-phosphate acyltransferase 2, mitochondrial (Gpat2)
3. Transport: LPA(8:0/0:0) [Mitochondrial Outer Membrane] => LPA(8:0/0:0) [Endoplasmic Reticulum Membrane]
4. LPA(8:0/0:0) + Lauroyl-CoA => Coenzyme A + PA(8:0/12:0); catalyst: 1-acylglycerol-3-phosphate O-acyltransferase 1
5. PA(8:0/12:0) + Water => DG(8:0/12:0/0:0) + Phosphate; catalyst: Lipin 2
6. DG(8:0/12:0/0:0) + Isotridecanoyl-CoA => Coenzyme A + TG(8:0/12:0/i-13:0); catalyst: Diacylglycerol O-acyltransferase (Dgat1)

## Linked pathways
Glycolysis via Dihydroxyacetone phosphate

## Proteins
Glycerol-3-phosphate dehydrogenase [NAD(+)] (Gpd1l, D3ZAP9); Glycerol-3-phosphate acyltransferase 2, mitochondrial (Gpat2, D3ZI76); 1-acylglycerol-3-phosphate O-acyltransferase 1; Lipin 2; Diacylglycerol O-acyltransferase 1 (Dgat1, Q9ERM3)

## Metabolites
Coenzyme A; DG(8:0/12:0/0:0); Dihydroxyacetone phosphate; Glycerol 3-phosphate; Hydrogen Ion; Isotridecanoyl-CoA; LPA(8:0/0:0); Lauroyl-CoA; NAD; NADH; Octanoyl-CoA; PA(8:0/12:0); Phosphate; TG(8:0/12:0/i-13:0); Water